Gut microbiome atlas model msp_0060: Penicillin and cephalosporin biosynthesis
Organism: Lachnospiraceae bacterium CIM:MAG 844 / Firmicutes bacterium CAG:95 (metagenomic species pangenome msp_0060)
3 reactions.
The model file names no subsystems; reactions are grouped by the subsystem or pathway that their identifiers have in BiGG, VMH, KEGG or MetaCyc, so a group may be only a fragment of its pathway.

reaction | equation | compartment | EC | gene rule | PMID
rxn02196: Cephalosporin-C acetylhdrolase | H2O + Cephalosporin C -> Acetate + H+ + Deacetylcephalosporin C | cytosol | 3.1.1.41 | - | -
rxn05110: cephalosporin C:oxygen oxidoreductase (deaminating) | H2O + O2 + Cephalosporin C -> NH3 + H2O2 + 7-(5-Carboxyl-5-oxopentanyl)aminocephalosporinate | cytosol | 1.4.3.3 | - | -
rxn07099: Penicillin hydrolase | H2O + Penam -> H+ + Penicilloic acid | cytosol | 3.5.2.6 | - | -